Arginine and proline metabolism in Rickettsia rickettsii (strain Iowa)
Subsystem of Path2Models BMID000000141345, a genome-scale metabolic model of Rickettsia rickettsii (strain Iowa). It holds 7 reactions and 4 genes.
The model assigns no subsystems; reactions are grouped by the KEGG pathway of their KEGG reaction, so a group may be only a fragment of its pathway. Arrows are two-way because the pipeline did not curate directions.

reaction | equation | compartment | EC | gene rule | PMID
L-Glutamate:ammonia ligase (ADP-forming) | H(+) + L-glutamine zwitterion + ADP + phosphate ⇌ NH4(+) + ATP + L-glutamate | intracellular | 6.3.1.2 | RrIowa_0801 | -
L-glutamate:NAD+ oxidoreductase (deaminating) | H2O + NAD(+) + L-glutamate ⇌ H(+) + NADH(2-) + NH4(+) + 2-oxoglutarate | intracellular | 1.4.1.2, 1.4.1.3, 1.4.1.4 | RrIowa_1382 or RrIowa_0153 | -
L-erythro-4-hydroxyglutamate:2-oxoglutarate aminotransferase | 2-oxoglutarate + 4-hydroxy-L-glutamate(1-) ⇌ L-glutamate + D-4-hydroxy-2-oxoglutarate | intracellular | 2.6.1.1, 2.6.1.23 | RrIowa_0153 | -
D-Aspartate:2-oxoglutarate aminotransferase | 4-hydroxy-L-glutamate(1-) + oxaloacetate ⇌ D-4-hydroxy-2-oxoglutarate + D-aspartate(1-) | intracellular | 2.6.1.21 | RrIowa_0153 | -
L-Glutamine amidohydrolase | H2O + L-glutamine zwitterion ⇌ NH4(+) + L-glutamate | intracellular | 1.4.1.13, 1.4.7.1, 3.5.1.2, 3.5.1.38, 4.3.3.6, 6.3.5.4, 6.3.5.5 | RrIowa_0801 | -
L-Glutamate:NADP+ oxidoreductase (deaminating) | H2O + NADP(+) + L-glutamate ⇌ H(+) + NH4(+) + 2-oxoglutarate + NADPH | intracellular | 1.4.1.13, 1.4.1.2, 1.4.1.3, 1.4.1.4 | RrIowa_0153 or RrIowa_1382 | -
ATP:N-acetyl-L-glutamate 5-phosphotransferase | ATP + N-acetyl-L-glutamate(2-) ⇌ N-acetyl-L-gamma-glutamyl phosphate(3-) + ADP | intracellular | 2.7.2.8 | RrIowa_0176 | -